# Carbon metabolism - Haemophilus influenzae R2846 (nontypeable)
KEGG pathway hie01200
Organism: Haemophilus influenzae R2846 (nontypeable) (Prokaryotes > Bacteria > other Gammaproteobacteria > Haemophilus)
Projected from a reference pathway through KEGG orthologs, so not all of it need apply to this organism.
Class: Pathway map

Pentose phosphate pathway (Pentose phosphate cycle) (module M00004, complete in this genome)
1. beta-D-Glucose 6-phosphate => D-Glucono-1,5-lactone 6-phosphate. beta-D-Glucose 6-phosphate + NADP+ <=> D-Glucono-1,5-lactone 6-phosphate + NADPH + H+ (R02736, EC 1.1.1.363, 1.1.1.49). Catalysed by glucose-6-phosphate 1-dehydrogenase: zwf (R2846_0026). Alternatively: beta-D-Glucose 6-phosphate + NAD+ <=> D-Glucono-1,5-lactone 6-phosphate + NADH + H+ (R10907, EC 1.1.1.363). Catalysed by glucose-6-phosphate 1-dehydrogenase: zwf.
2. D-Glucono-1,5-lactone 6-phosphate => 6-Phospho-D-gluconate. D-Glucono-1,5-lactone 6-phosphate + H2O <=> 6-Phospho-D-gluconate (R02035, EC 3.1.1.31). Catalysed by 6-phosphogluconolactonase: pgl (R2846_0027).
3. 6-Phospho-D-gluconate => D-Ribulose 5-phosphate. 6-Phospho-D-gluconate + NADP+ <=> D-Ribulose 5-phosphate + CO2 + NADPH + H+ (R01528, EC 1.1.1.44). Catalysed by 6-phosphogluconate dehydrogenase: gnd (R2846_0030). Alternatively: 6-Phospho-D-gluconate + NAD+ <=> D-Ribulose 5-phosphate + CO2 + NADH + H+ (R10221, EC 1.1.1.343). Catalysed by 6-phosphogluconate dehydrogenase: gnd.
4. D-Ribulose 5-phosphate <=> D-Xylulose 5-phosphate (R01529, EC 5.1.3.1). Catalysed by ribulose-phosphate 3-epimerase: rpe (R2846_0018).
5. From the product of step 3: D-Ribulose 5-phosphate <=> D-Ribose 5-phosphate. D-Ribose 5-phosphate <=> D-Ribulose 5-phosphate (R01056, EC 5.3.1.6). Catalysed by ribose 5-phosphate isomerase A: rpiA (R2846_0115).
6. D-Ribose 5-phosphate + D-Xylulose 5-phosphate <=> Sedoheptulose 7-phosphate + D-Glyceraldehyde 3-phosphate. Sedoheptulose 7-phosphate + D-Glyceraldehyde 3-phosphate <=> D-Ribose 5-phosphate + D-Xylulose 5-phosphate (R01641, EC 2.2.1.1). Catalysed by transketolase: tktA (R2846_1300).
7. Sedoheptulose 7-phosphate + D-Glyceraldehyde 3-phosphate <=> D-Erythrose 4-phosphate + D-Fructose 6-phosphate (R08575, EC 2.2.1.2). Catalysed by transaldolase: talB (R2846_1216).
8. D-Erythrose 4-phosphate + D-Xylulose 5-phosphate <=> D-Fructose 6-phosphate + D-Glyceraldehyde 3-phosphate. D-Fructose 6-phosphate + D-Glyceraldehyde 3-phosphate <=> D-Erythrose 4-phosphate + D-Xylulose 5-phosphate (R01067, EC 2.2.1.1). Catalysed by transketolase: tktA.
9. D-Fructose 6-phosphate <=> alpha-D-Glucose 6-phosphate. alpha-D-Glucose 6-phosphate <=> D-Fructose 6-phosphate (R13199, EC 5.3.1.9). Catalysed by glucose-6-phosphate isomerase: pgi (R2846_1052).
10. alpha-D-Glucose 6-phosphate <=> beta-D-Glucose 6-phosphate (R02739, EC 5.3.1.9). Catalysed by glucose-6-phosphate isomerase: pgi.

Glycolysis, core module involving three-carbon compounds (module M00002, complete in this genome)
1. Glycerone phosphate <=> D-Glyceraldehyde 3-phosphate. D-Glyceraldehyde 3-phosphate <=> Glycerone phosphate (R01015, EC 5.3.1.1). Catalysed by triosephosphate isomerase (TIM): tpiA (R2846_1641).
2. D-Glyceraldehyde 3-phosphate <=> 3-Phospho-D-glyceroyl phosphate. D-Glyceraldehyde 3-phosphate + Orthophosphate + NAD+ <=> 3-Phospho-D-glyceroyl phosphate + NADH + H+ (R01061, EC 1.2.1.12). Catalysed by glyceraldehyde 3-phosphate dehydrogenase (phosphorylating): gapdH (R2846_0646).
3. 3-Phospho-D-glyceroyl phosphate <=> 3-Phospho-D-glycerate. ATP + 3-Phospho-D-glycerate <=> ADP + 3-Phospho-D-glyceroyl phosphate (R01512, EC 2.7.2.3). Catalysed by phosphoglycerate kinase: pgk (R2846_0060).
4. 3-Phospho-D-glycerate <=> 2-Phospho-D-glycerate. 2-Phospho-D-glycerate <=> 3-Phospho-D-glycerate (R01518, EC 5.4.2.11). Catalysed by 2,3-bisphosphoglycerate-dependent phosphoglycerate mutase: gpmA (R2846_1568).
5. 2-Phospho-D-glycerate <=> Phosphoenolpyruvate. 2-Phospho-D-glycerate <=> Phosphoenolpyruvate + H2O (R00658, EC 4.2.1.11). Catalysed by enolase 1/2/3: eno (R2846_1378).
6. Phosphoenolpyruvate => Pyruvate. ATP + Pyruvate <=> ADP + Phosphoenolpyruvate (R00200, EC 2.7.1.40). Catalysed by pyruvate kinase: pykA (R2846_1049).

Serine biosynthesis, glycerate-3P => serine (module M00020, complete in this genome)
1. 3-Phospho-D-glycerate => 3-Phosphonooxypyruvate. 3-Phospho-D-glycerate + NAD+ <=> 3-Phosphonooxypyruvate + NADH + H+ (R01513, EC 1.1.1.95). Catalysed by D-3-phosphoglycerate dehydrogenase / 2-oxoglutarate reductase: serA (R2846_0114).
2. 3-Phosphonooxypyruvate => O-Phospho-L-serine. O-Phospho-L-serine + 2-Oxoglutarate <=> 3-Phosphonooxypyruvate + L-Glutamate (R04173, EC 2.6.1.52). Catalysed by phosphoserine aminotransferase: serC (R2846_1175).
3. O-Phospho-L-serine => L-Serine. O-Phospho-L-serine + H2O <=> L-Serine + Orthophosphate (R00582, EC 3.1.3.3). Catalysed by phosphoserine phosphatase: serB (R2846_1299).

Cysteine biosynthesis, serine => cysteine (module M00021, complete in this genome)
1. L-Serine => O-Acetyl-L-serine. L-Serine + Acetyl-CoA <=> O-Acetyl-L-serine + CoA (R00586, EC 2.3.1.30). Catalysed by serine O-acetyltransferase: cysE (R2846_0392).
2. O-Acetyl-L-serine + Hydrogen sulfide => L-Cysteine. O-Acetyl-L-serine + Hydrogen sulfide <=> L-Cysteine + Acetate (R00897, EC 2.5.1.47). Catalysed by cysteine synthase: cysK (R2846_1235).

Phosphate acetyltransferase-acetate kinase pathway, acetyl-CoA => acetate (module M00579, complete in this genome)
1. Acetyl-CoA <=> Acetyl phosphate. Acetyl-CoA + Orthophosphate <=> CoA + Acetyl phosphate (R00230, EC 2.3.1.8). Catalysed by phosphate acetyltransferase: pta (R2846_1141).
2. Acetyl phosphate <=> Acetate. ATP + Acetate <=> ADP + Acetyl phosphate (R00315, EC 2.7.2.1). Catalysed by acetate kinase: ackA (R2846_1140).

CAM (Crassulacean acid metabolism), dark (module M00168, complete in this genome)
1. Phosphoenolpyruvate + CO2 => Oxaloacetate. Orthophosphate + Oxaloacetate <=> H2O + Phosphoenolpyruvate + CO2 (R00345, EC 4.1.1.31). Catalysed by phosphoenolpyruvate carboxylase: ppc (R2846_1114).
2. Oxaloacetate <=> (S)-Malate. (S)-Malate + NAD+ <=> Oxaloacetate + NADH + H+ (R00342, EC 1.1.1.37). Catalysed by malate dehydrogenase: mdh (R2846_1134).

Reductive pentose phosphate cycle (Calvin cycle) (module M00165, partly present)
1. CO2 + D-Ribulose 1,5-bisphosphate => 3-Phospho-D-glycerate. Reaction R00024. No gene is listed for this step.
2. 3-Phospho-D-glycerate <=> 3-Phospho-D-glyceroyl phosphate. Reaction R01512 (pgk), as in step 3 of module M00002.
3. 3-Phospho-D-glyceroyl phosphate <=> D-Glyceraldehyde 3-phosphate. Reaction R01061 (gapdH), as in step 2 of module M00002.
4. D-Glyceraldehyde 3-phosphate <=> Glycerone phosphate. Reaction R01015 (tpiA), as in step 1 of module M00002.
5. D-Glyceraldehyde 3-phosphate + Glycerone phosphate <=> D-Fructose 1,6-bisphosphate. D-Fructose 1,6-bisphosphate <=> Glycerone phosphate + D-Glyceraldehyde 3-phosphate (R01068, EC 4.1.2.13). Catalysed by fructose-bisphosphate aldolase, class II: fba (R2846_0061).
6. D-Fructose 1,6-bisphosphate => D-Fructose 6-phosphate. D-Fructose 1,6-bisphosphate + H2O <=> D-Fructose 6-phosphate + Orthophosphate (R00762, EC 3.1.3.11). Catalysed by fructose-1,6-bisphosphatase II: glpX (R2846_1667); fructose-1,6-bisphosphatase I: fbp (R2846_1125).
7. D-Fructose 6-phosphate + D-Glyceraldehyde 3-phosphate <=> D-Erythrose 4-phosphate + D-Xylulose 5-phosphate. Reaction R01067 (tktA), as in step 8 of module M00004.
8. D-Erythrose 4-phosphate + Glycerone phosphate => Sedoheptulose 1,7-bisphosphate. Sedoheptulose 1,7-bisphosphate <=> Glycerone phosphate + D-Erythrose 4-phosphate (R01829, EC 4.1.2.13). Catalysed by fructose-bisphosphate aldolase, class II: fba.
9. From the product of step 7: D-Erythrose 4-phosphate + D-Fructose 6-phosphate <=> Sedoheptulose 7-phosphate + D-Glyceraldehyde 3-phosphate. Reaction R08575 (talB), as in step 7 of module M00004.
10. From the product of step 8: Sedoheptulose 1,7-bisphosphate => Sedoheptulose 7-phosphate. Reaction R01845. No gene is listed for this step.
11. Sedoheptulose 7-phosphate + D-Glyceraldehyde 3-phosphate <=> D-Ribose 5-phosphate + D-Xylulose 5-phosphate. Reaction R01641 (tktA), as in step 6 of module M00004.
12. D-Ribose 5-phosphate <=> D-Ribulose 5-phosphate. Reaction R01056 (rpiA), as in step 5 of module M00004.
13. From the product of step 11: D-Xylulose 5-phosphate <=> D-Ribulose 5-phosphate. Reaction R01529 (rpe), as in step 4 of module M00004.
14. D-Ribulose 5-phosphate => D-Ribulose 1,5-bisphosphate. Reaction R01523. No gene is listed for this step.

Formaldehyde assimilation, serine pathway (module M00346, partly present)
1. Glycine => L-Serine. 5,10-Methylenetetrahydrofolate + Glycine + H2O <=> Tetrahydrofolate + L-Serine (R00945, EC 2.1.2.1). Catalysed by glycine hydroxymethyltransferase: glyA (R2846_1427).
2. L-Serine => Hydroxypyruvate. Reaction R00588. No gene is listed for this step.
3. Hydroxypyruvate => D-Glycerate. D-Glycerate + NAD+ <=> Hydroxypyruvate + NADH + H+ (R01388, EC 1.1.1.29). Catalysed by glycerate dehydrogenase: hprA (R2846_1031).
4. D-Glycerate => 2-Phospho-D-glycerate. Reaction R08572. No gene is listed for this step.
5. 2-Phospho-D-glycerate <=> Phosphoenolpyruvate. Reaction R00658 (eno), as in step 5 of module M00002.
6. Phosphoenolpyruvate => Oxaloacetate. Reaction R00345 (ppc), as in step 1 of module M00168.
7. Oxaloacetate <=> (S)-Malate. Reaction R00342 (mdh), as in step 2 of module M00168.
8. (S)-Malate => L-Malyl-CoA. Reaction R01256. No gene is listed for this step.
9. L-Malyl-CoA <=> Glyoxylate. Reaction R00473. No gene is listed for this step.
10. Glyoxylate => Glycine. Reaction R00588. No gene is listed for this step.

Citrate cycle, second carbon oxidation, 2-oxoglutarate => oxaloacetate (module M00011, partly present)
1. 2-Oxoglutarate + Enzyme N6-(lipoyl)lysine => [Dihydrolipoyllysine-residue succinyltransferase] S-succinyldihydrolipoyllysine. 2-Oxoglutarate + Thiamin diphosphate <=> 3-Carboxy-1-hydroxypropyl-ThPP + CO2 (R00621, EC 1.2.4.2). Catalysed by 2-oxoglutarate dehydrogenase E1 component: sucA (R2846_0731). Then: 3-Carboxy-1-hydroxypropyl-ThPP + Enzyme N6-(lipoyl)lysine <=> [Dihydrolipoyllysine-residue succinyltransferase] S-succinyldihydrolipoyllysine + Thiamin diphosphate (R03316, EC 1.2.4.2). Catalysed by 2-oxoglutarate dehydrogenase E1 component: sucA. Alternatively: 2-Oxoglutarate + Enzyme N6-(lipoyl)lysine <=> [Dihydrolipoyllysine-residue succinyltransferase] S-succinyldihydrolipoyllysine + CO2 (R01700, EC 1.2.4.2). Catalysed by 2-oxoglutarate dehydrogenase E1 component: sucA.
2. [Dihydrolipoyllysine-residue succinyltransferase] S-succinyldihydrolipoyllysine => Succinyl-CoA + Enzyme N6-(dihydrolipoyl)lysine. Succinyl-CoA + Enzyme N6-(dihydrolipoyl)lysine <=> CoA + [Dihydrolipoyllysine-residue succinyltransferase] S-succinyldihydrolipoyllysine (R02570, EC 2.3.1.61). Catalysed by 2-oxoglutarate dehydrogenase E2 component (dihydrolipoamide succinyltransferase): sucB (R2846_0732).
3. Enzyme N6-(dihydrolipoyl)lysine => Enzyme N6-(lipoyl)lysine. Enzyme N6-(dihydrolipoyl)lysine + NAD+ <=> Enzyme N6-(lipoyl)lysine + NADH + H+ (R07618, EC 1.8.1.4). Catalysed by dihydrolipoyl dehydrogenase: lpdA (R2846_0758).
4. Succinyl-CoA <=> Succinate. ATP + Succinate + CoA <=> ADP + Orthophosphate + Succinyl-CoA (R00405, EC 6.2.1.5). Catalysed by succinyl-CoA synthetase beta subunit: sucC (R2846_1148).
5. Succinate <=> Fumarate. Quinone + Succinate <=> Hydroquinone + Fumarate (R02164, EC 1.3.5.1). Catalysed by succinate dehydrogenase flavoprotein subunit: frdA (R2846_1492); succinate dehydrogenase iron-sulfur subunit: frdB (R2846_1493); succinate dehydrogenase subunit C: frdC (R2846_1494); succinate dehydrogenase subunit D: frdD (R2846_1495).
6. Fumarate <=> (S)-Malate. (S)-Malate <=> Fumarate + H2O (R01082, EC 4.2.1.2). Catalysed by fumarate hydratase, class II: fumC (R2846_0881).
7. (S)-Malate <=> Oxaloacetate. Reaction R00342 (mdh), as in step 2 of module M00168.

Semi-phosphorylative Entner-Doudoroff pathway, gluconate => glycerate-3P (module M00308, partly present)
1. D-Gluconic acid => 2-Dehydro-3-deoxy-D-gluconate. Reaction R01538. No gene is listed for this step.
2. 2-Dehydro-3-deoxy-D-gluconate => 2-Dehydro-3-deoxy-6-phospho-D-gluconate. ATP + 2-Dehydro-3-deoxy-D-gluconate <=> ADP + 2-Dehydro-3-deoxy-6-phospho-D-gluconate (R01541, EC 2.7.1.45). Catalysed by 2-dehydro-3-deoxygluconokinase: kdgK (R2846_0597).
3. 2-Dehydro-3-deoxy-6-phospho-D-gluconate <=> D-Glyceraldehyde 3-phosphate + Pyruvate (R05605, EC 4.1.2.14). Catalysed by 2-dehydro-3-deoxyphosphogluconate aldolase / (4S)-4-hydroxy-2-oxoglutarate aldolase: kdgA (R2846_0599).
4. D-Glyceraldehyde 3-phosphate <=> 3-Phospho-D-glyceroyl phosphate. Reaction R01061 (gapdH), as in step 2 of module M00002.
5. 3-Phospho-D-glyceroyl phosphate <=> 3-Phospho-D-glycerate. Reaction R01512 (pgk), as in step 3 of module M00002.

Further reactions
Acetyl-CoA => Malonyl-CoA. ATP + Acetyl-CoA + HCO3- <=> ADP + Orthophosphate + Malonyl-CoA (R00742, EC 6.4.1.2). Catalysed by acetyl-CoA carboxylase, biotin carboxylase subunit: accC (R2846_1338); acetyl-CoA carboxylase carboxyl transferase subunit alpha: accA (R2846_0172); acetyl-CoA carboxylase carboxyl transferase subunit beta: accD (R2846_0785); acetyl-CoA carboxylase biotin carboxyl carrier protein: accB (R2846_1339).
D-Fructose 6-phosphate => D-Fructose 1,6-bisphosphate. ATP + D-Fructose 6-phosphate <=> ADP + D-Fructose 1,6-bisphosphate (R00756, EC 2.7.1.11). Catalysed by 6-phosphofructokinase 1: pfkA (R2846_1329).
Hydrogen peroxide => Oxygen. 2 Hydrogen peroxide <=> Oxygen + 2 H2O (R00009, EC 1.11.1.6). Catalysed by catalase: hktE (R2846_1382).
Glycine => Ammonia. Glycine + Tetrahydrofolate + NAD+ <=> 5,10-Methylenetetrahydrofolate + Ammonia + CO2 + NADH + H+ (R01221, EC 1.4.1.27). Catalysed by dihydrolipoyl dehydrogenase: lpdA.
10-Formyltetrahydrofolate => 5,10-Methenyltetrahydrofolate. 5,10-Methenyltetrahydrofolate + H2O <=> 10-Formyltetrahydrofolate + H+ (R01655, EC 3.5.4.9). Catalysed by methylenetetrahydrofolate dehydrogenase (NADP+) / methenyltetrahydrofolate cyclohydrolase: folD (R2846_0395).
5,10-Methenyltetrahydrofolate => 5,10-Methylenetetrahydrofolate. 5,10-Methylenetetrahydrofolate + NADP+ <=> 5,10-Methenyltetrahydrofolate + NADPH (R01220, EC 1.5.1.5). Catalysed by methylenetetrahydrofolate dehydrogenase (NADP+) / methenyltetrahydrofolate cyclohydrolase: folD.
5,10-Methylenetetrahydrofolate => 5-Methyltetrahydrofolate. 5-Methyltetrahydrofolate + NAD+ <=> 5,10-Methylenetetrahydrofolate + NADH + H+ (R07168, EC 1.5.1.54). Catalysed by methylenetetrahydrofolate reductase (NADH): metF (R2846_0924).
Oxaloacetate => Phosphoenolpyruvate. ATP + Oxaloacetate <=> ADP + Phosphoenolpyruvate + CO2 (R00341, EC 4.1.1.49). Catalysed by phosphoenolpyruvate carboxykinase (ATP): pckA (R2846_1518).
(S)-Malate <=> Pyruvate + CO2. (S)-Malate + NADP+ <=> Pyruvate + CO2 + NADPH + H+ (R00216, EC 1.1.1.40). Catalysed by malate dehydrogenase (oxaloacetate-decarboxylating)(NADP+): maeB (R2846_0771).
Dihydrolipoylprotein => Lipoylprotein. Dihydrolipoylprotein + NAD+ <=> Lipoylprotein + NADH + H+ (R03815, EC 1.8.1.4). Catalysed by dihydrolipoyl dehydrogenase: lpdA.
D-Ribose 5-phosphate <=> 5-Phospho-alpha-D-ribose 1-diphosphate. ATP + D-Ribose 5-phosphate <=> AMP + 5-Phospho-alpha-D-ribose 1-diphosphate (R01049, EC 2.7.6.1). Catalysed by ribose-phosphate pyrophosphokinase: prsA (R2846_1085).
Pyruvate => Acetyl-CoA. Pyruvate + CoA + NAD+ <=> Acetyl-CoA + CO2 + NADH + H+ (R00209, EC 1.2.1.104). Catalysed by pyruvate dehydrogenase E1 component: aceE (R2846_0760); dihydrolipoyl dehydrogenase: lpdA; pyruvate dehydrogenase E2 component (dihydrolipoyllysine-residue acetyltransferase): aceF (R2846_0759).
2-Oxoglutarate => Succinyl-CoA. 2-Oxoglutarate + CoA + NAD+ <=> Succinyl-CoA + CO2 + NADH + H+ (R08549, EC 1.2.1.105). Catalysed by 2-oxoglutarate dehydrogenase E1 component: sucA; dihydrolipoyl dehydrogenase: lpdA; 2-oxoglutarate dehydrogenase E2 component (dihydrolipoamide succinyltransferase): sucB.
alpha-D-Glucose 6-phosphate <=> beta-D-Fructose 6-phosphate (R02740, EC 5.3.1.9). Catalysed by glucose-6-phosphate isomerase: pgi.
L-Serine => Ammonia + Pyruvate. L-Serine <=> Pyruvate + Ammonia (R00220, EC 4.3.1.17, 4.3.1.19). Catalysed by L-serine dehydratase: sdaA (R2846_0293); threonine dehydratase: ilvA (R2846_1587).
Ammonia => Carbamoyl phosphate. ATP + Ammonia + HCO3- <=> ADP + Carbamoyl phosphate + H2O (R00150, EC 2.7.2.2). Catalysed by carbamate kinase: arcC (R2846_1738).
Formate => CO2. Formate + NAD+ <=> H+ + CO2 + NADH (R00519, EC 1.17.1.9). Catalysed by formate dehydrogenase major subunit: fdnG (R2846_0641); formate dehydrogenase iron-sulfur subunit: fdnH (R2846_0640); formate dehydrogenase subunit gamma: fdnI (R2846_0639).
Formaldehyde => Formate. S-Formylglutathione + H2O <=> Formate + Glutathione (R00527, EC 3.1.2.12). Catalysed by S-formylglutathione hydrolase: frmB (R2846_0455).
Formaldehyde => Formate. S-(Hydroxymethyl)glutathione + NAD+ <=> S-Formylglutathione + NADH + H+ (R06983, EC 1.1.1.284). Catalysed by S-(hydroxymethyl)glutathione dehydrogenase / alcohol dehydrogenase: frmA (R2846_0454).

Modules complete in this genome
Serine biosynthesis, glycerate-3P => serine (M00020)
Cysteine biosynthesis, serine => cysteine (M00021)
Glycolysis, core module involving three-carbon compounds (M00002)
Pentose phosphate pathway (Pentose phosphate cycle) (M00004)
PRPP biosynthesis, ribose-5P => PRPP (M00005)
Pentose phosphate pathway, oxidative phase, glucose-6P => ribulose-5P (M00006)
Pentose phosphate pathway, non-oxidative phase, fructose-6P => ribose-5P (M00007)
Phosphate acetyltransferase-acetate kinase pathway, acetyl-CoA => acetate (M00579)
CAM (Crassulacean acid metabolism), dark (M00168)
Pyruvate oxidation, pyruvate => acetyl-CoA (M00307)
